Entner-Doudoroff pathway III (semi-phosphorylative) in an organism or community that the file does not name
Subsystem of metaCycRxns (SysBioChalmers/RAVEN), a genome-scale metabolic model of an organism or community that the file does not name. It holds 9 reactions.

1. 2-Phospho-D-glycerate 2,3-phosphomutase (3PGAREARR-RXN), EC 5.4.2.12
   2-Phospho-D-glycerate <-> 3-Phosphoglycerate

2. 2-Phospho-D-glycerate hydro-lyase (2PGADEHYDRAT-RXN), EC 4.2.1.11
   2-Phospho-D-glycerate <-> Phosphoenolpyruvate + H2O

3. ATP:pyruvate O2-phosphotransferase (PEPDEPHOS-RXN), EC 2.7.1.40
   ADP + Phosphoenolpyruvate + H+ -> ATP + Pyruvate

4. beta-D-Glucose:NADP+ 1-oxoreductase (GLUCOSE-1-DEHYDROGENASE-NADP+-RXN), EC 1.1.1.119, 1.1.1.360
   D-Glucose + NADP -> Gluconolactone + NADPH + H+

5. D-Glucono-1,5-lactone lactonohydrolase (GLUCONOLACT-RXN), EC 3.1.1.17
   Gluconolactone + H2O -> GLCN + H+

6. D-gluconate hydro-lyase (GLUCONATE-DEHYDRATASE-RXN), EC 4.2.1.140, 4.2.1.39
   GLCN -> 2-keto-3-deoxygluconate + H2O

7. ATP:2-dehydro-3-deoxy-D-gluconate 6-phosphotransferase (DEOXYGLUCONOKIN-RXN), EC 2.7.1.178, 2.7.1.45
   2-keto-3-deoxygluconate + ATP -> 2-Keto-3-deoxy-6-phosphogluconate + ADP + H+

8. 2-dehydro-3-deoxy-D-gluconate-6-phosphate (KDPGALDOL-RXN), EC 4.1.2.55, 4.1.2.14
   2-Keto-3-deoxy-6-phosphogluconate -> Glyceraldehyde3-phosphate + Pyruvate

9. RXN-3443, EC 1.2.1.3
   Glyceraldehyde3-phosphate + NAD + H2O -> 3-Phosphoglycerate + NADH + 2 H+